One subsystem of Leaf374 (apachecolab/GEM-Generation-Pipeline), a genome-scale metabolic model of an organism or community that the file does not name: 5 reactions and 1 gene.

- Gly asn L + H_2O ⇌ L-Asparagine + Glycine in the cytosol. Aminopeptidase, encoded by WP_228942282.1.
- Gly glu L + H_2O ⇌ L-Glutamate + Glycine in the cytosol. Aminopeptidase, encoded by WP_228942282.1.
- Ala L glu L + H_2O ⇌ L-Alanine + L-Glutamate in the cytosol. Aminopeptidase, encoded by WP_228942282.1.
- Ala L asp L + H_2O ⇌ L-Alanine + L-Aspartate in the cytosol. Aminopeptidase, encoded by WP_228942282.1.
- H_2O + H+ + Met L ala L C8H16N2O3S ⇌ L-Alanine + L-Methionine in the cytosol. Aminopeptidase, encoded by WP_228942282.1.

Subsystem: Peptide metabolism